. (ModelSEED/MicrobiomeNotebooks): One carbon pool by folate
Organism: Bacteroides xylanisolvens
10 reactions and 11 genes.
The model file names no subsystems; reactions are grouped by the subsystem or pathway that their identifiers have in BiGG, VMH, KEGG or MetaCyc, so a group may be only a fragment of its pathway.

- NADP + 5-Methyltetrahydrofolate ⇌ NADPH + H+ + 5-10-Methylenetetrahydrofolate in the cytosol. 5-methyltetrahydrofolate:NADP+ oxidoreductase (EC 1.5.1.20), encoded by MCKEEP_01110.
- NADP + 5-10-Methylenetetrahydrofolate ⇌ NADPH + 5-10-Methenyltetrahydrofolate in the cytosol. 5,10-methylenetetrahydrofolate:NADP+ oxidoreductase (EC 1.5.1.5), encoded by MCKEEP_22200.
- H2O + 5-10-Methenyltetrahydrofolate ⇌ H+ + 10-Formyltetrahydrofolate in the cytosol. 5,10-Methenyltetrahydrofolate 5-hydrolase(decyclizing) (EC 3.5.4.9), encoded by MCKEEP_02780 or MCKEEP_22200.
- NH3 + 5-10-Methenyltetrahydrofolate → 2 H+ + 5-Formiminotetrahydrofolate in the cytosol. 5-Formiminotetrahydrofolate ammonia-lyase (cyclizing) (EC 4.3.1.4), encoded by MCKEEP_02780.
- 2 H+ + Tetrahydrofolate + N-Formyl-GAR ⇌ H2O + 5-10-Methenyltetrahydrofolate + GAR in the cytosol. rxn03005 (EC 2.1.2.2), encoded by MCKEEP_07005.
- H2O + 5-10-Methenyltetrahydrofolate ⇌ H+ + 5-Formyltetrahydrofolate in the cytosol. S-Aminomethyldihydrolipoylprotein:(6S)-tetrahydrofolate aminomethyltransferase (ammonia-forming) (EC 2.1.2.10), encoded by MCKEEP_19060.
- NAD + 5-Methyltetrahydrofolate ⇌ NADH + H+ + 5-10-Methylenetetrahydrofolate in the cytosol. 5-methyltetrahydrofolate:NAD+ oxidoreductase (EC 1.5.1.20), encoded by MCKEEP_01110.
- ATP + Formate + Tetrahydrofolate → ADP + Phosphate + 10-Formyltetrahydrofolate in the cytosol. Formate:tetrahydrofolate ligase (ADP-forming) (EC 6.3.4.3), encoded by MCKEEP_19070.
- NADP + Tetrahydrofolate ⇌ NADPH + H+ + Dihydrofolate in the cytosol. 5,6,7,8-Tetrahydrofolate:NADP+ oxidoreductase (EC 1.5.1.3), encoded by MCKEEP_06505 or MCKEEP_12955 or MCKEEP_14380 or MCKEEP_23130 or MCKEEP_24035.
- NADP + Dihydrofolate ⇌ NADPH + H+ + Folate in the cytosol. Dihydrofolate:NADP+ oxidoreductase (EC 1.5.1.3), encoded by MCKEEP_06505 or MCKEEP_12955 or MCKEEP_14380 or MCKEEP_23130 or MCKEEP_24035.